Reactions with no subsystem in Escherichia coli (genome 562.51573) (part 2 of 4)
Subsystem of BiGGr 562_51573, a genome-scale metabolic model of Escherichia coli (genome 562.51573). It holds 561 reactions and 228 genes.

139. CDP-Diacylglycerol pyrophostatase (n-C14:1)
   CDP-1,2-ditetradec-7-enoylglycerol + H2O -> cytidine 5'-monophosphate(2-) + 2 hydron + 1,2-ditetradec-7-enoyl-sn-glycerol 3-phosphate  (cytosol)
   Genes: JMAGHBGH_00168

140. Phosphatidate phosphatase (n-C14:1)
   H2O + 1,2-ditetradec-7-enoyl-sn-glycerol 3-phosphate -> 1,2-di-(7Z-tetradecenoyl)-sn-glycerol + phosphate  (cytosol)
   Genes: JMAGHBGH_04297

141. Diacylglycerol kinase (n-C14:1)
   1,2-di-(7Z-tetradecenoyl)-sn-glycerol + ATP(4-) -> ADP(3-) + hydron + 1,2-ditetradec-7-enoyl-sn-glycerol 3-phosphate  (cytosol)
   Genes: JMAGHBGH_03521

142. Enoyl-[acyl-carrier-protein] reductase (NADH) (n-C18:0)
   hydron + NADH(2-) + Trans-octadec-2-enoyl-[acyl-carrier protein] -> NAD(1-) + Octadecanoyl-ACP (n-C18:0ACP)  (cytosol)
   Genes: JMAGHBGH_04286

143. Acyl-(acyl carrier protein):phosphate acyltransferase (C18:0)
   hydron + Octadecanoyl-ACP (n-C18:0ACP) + phosphate -> Acyl carrier protein + Octadecanoyl-phosphate (n-C18:0)  (cytosol)
   Genes: JMAGHBGH_03728 and JMAGHBGH_03732

144. Acyl-phosphate:glycerol-3-phosphate acyltransferase (C18:0)
   sn-glycerol 3-phosphate(2-) + Octadecanoyl-phosphate (n-C18:0) -> 1-stearoyl-sn-glycero-3-phosphate(2-) + hydron + phosphate  (cytosol)
   Genes: JMAGHBGH_01417

145. Enoyl-[acyl-carrier-protein] reductase (NADPH) (n-C18:0)
   hydron + NADPH(4-) + Trans-octadec-2-enoyl-[acyl-carrier protein] -> NADP(3-) + Octadecanoyl-ACP (n-C18:0ACP)  (cytosol)
   Genes: JMAGHBGH_04286

146. 3-oxoacyl-[acyl-carrier-protein] reductase (n-C16:0)
   3-Oxohexadecanoyl-[acyl-carrier protein] + hydron + NADPH(4-) <-> R-3-hydroxypalmitoyl-[acyl-carrier protein] + NADP(3-)  (cytosol)
   Genes: JMAGHBGH_03729

147. 3-hydroxyacyl-[acyl-carrier-protein] dehydratase (n-C16:0)
   R-3-hydroxypalmitoyl-[acyl-carrier protein] -> H2O + Trans-Hexadec-2-enoyl-[acyl-carrier protein]  (cytosol)
   Genes: JMAGHBGH_03853 or JMAGHBGH_04598

148. Enoyl-[acyl-carrier-protein] reductase (NADPH) (n-C16:0)
   hydron + NADPH(4-) + Trans-Hexadec-2-enoyl-[acyl-carrier protein] -> NADP(3-) + Palmitoyl-ACP (n-C16:0ACP)  (cytosol)
   Genes: JMAGHBGH_04286

149. 3-oxoacyl-[acyl-carrier-protein] synthase (n-C18:0)
   hydron + Malonyl-[acyl-carrier protein] + Palmitoyl-ACP (n-C16:0ACP) -> 3-Oxooctadecanoyl-[acyl-carrier protein] + Acyl carrier protein + CO2  (cytosol)
   Genes: JMAGHBGH_03727 or JMAGHBGH_02417

150. 3-oxoacyl-[acyl-carrier-protein] reductase (n-C18:0)
   3-Oxooctadecanoyl-[acyl-carrier protein] + hydron + NADPH(4-) <-> (R)-3-Hydroxyoctadecanoyl-[acyl-carrier protein] + NADP(3-)  (cytosol)
   Genes: JMAGHBGH_03729

151. 3-hydroxyacyl-[acyl-carrier-protein] dehydratase (n-C18:0)
   (R)-3-Hydroxyoctadecanoyl-[acyl-carrier protein] -> H2O + Trans-octadec-2-enoyl-[acyl-carrier protein]  (cytosol)
   Genes: JMAGHBGH_03853 or JMAGHBGH_04598

152. Biomass reaction
   0.000223 (6R)-10-formyltetrahydrofolate(2-) [cytosol] + 2.6e-05 di-mu-sulfido-diiron(2+) [cytosol] + 0.000223 3-(all-trans-octaprenyl)benzene-1,2-diol [cytosol] + 0.00026 tetra-mu3-sulfido-tetrairon(2+) [cytosol] + 0.513689 L-alanine [cytosol] + 0.000223 (S)-S-adenosyl-L-methionine [cytosol] + 0.295792 L-argininium(1+) [cytosol] + 0.241055 L-asparagine [cytosol] + 0.241055 L-aspartate(1-) [cytosol] + 75.5522 ATP(4-) [cytosol] + 2e-06 biotinate [cytosol] + 0.005205 calcium(2+) [cytosol] + 0.005205 chloride [cytosol] + 0.000576 coenzyme A(4-) [cytosol] + 2.5e-05 cobalt(2+) [cytosol] + 0.133508 CTP(4-) [cytosol] + 0.000709 copper(2+) [cytosol] + 0.09158 L-cysteine zwitterion [cytosol] + 0.026166 dATP(4-) [cytosol] + 0.027017 dCTP(4-) [cytosol] + 0.027017 dGTP(4-) [cytosol] + 0.026166 dTTP(4-) [cytosol] + 0.000223 FAD [cytosol] + 0.006715 iron(2+) [cytosol] + 0.007808 iron(3+) [cytosol] + 0.26316 L-glutamine [cytosol] + 0.26316 L-glutamate(1-) [cytosol] + 0.612638 glycine [cytosol] + 0.215096 GTP(4-) [cytosol] + 70.0288 H2O [cytosol] + 0.094738 L-histidine zwitterion [cytosol] + 0.290529 L-isoleucine zwitterion [cytosol] + 0.195193 potassium(1+) [cytosol] + 0.019456 (KDO)2-lipid IVA(6-) [extracellular space] + 0.450531 L-leucine zwitterion [cytosol] + 0.343161 L-lysinium(1+) [cytosol] + 0.153686 L-methionine [cytosol] + 0.008675 magnesium(2+) [cytosol] + 0.000223 (6R)-5,10-methylenetetrahydrofolate(2-) [cytosol] + 0.000691 manganese(2+) [cytosol] + 7e-06 molybdate [cytosol] + 0.013894 Two disacharide linked murein units, pentapeptide crosslinked tetrapeptide (A2pm->D-ala) (middle of chain) [periplasm] + 0.001831 NAD(1-) [cytosol] + 0.000447 NADP(3-) [cytosol] + 0.013013 ammonium [cytosol] + 0.000323 nickel(2+) [cytosol] + 0.063814 1,2-dihexadecanoyl-sn-glycero-3-phosphoethanolamine zwitterion [periplasm] + 0.075214 Phosphatidylethanolamine (dihexadec-9enoyl, n-C16:1) [periplasm] + 0.185265 L-phenylalanine zwitterion [cytosol] + 0.000223 ferroheme b(2-) [cytosol] + 0.221055 L-proline [cytosol] + 0.000223 pyridoxal 5'-phosphate(2-) [cytosol] + 0.000223 riboflavin [cytosol] + 0.215792 L-serine [cytosol] + 0.000223 siroheme(8-) [cytosol] + 0.004338 sulfate [cytosol] + 9.8e-05 succinyl-CoA(5-) [cytosol] + 0.000223 (6S)-5,6,7,8-tetrahydrofolate(2-) [cytosol] + 0.000223 thiamine(1+) diphosphate(3-) [cytosol] + 0.253687 L-threonine zwitterion [cytosol] + 0.056843 L-tryptophan zwitterion [cytosol] + 0.137896 L-tyrosine [cytosol] + 5.5e-05 ditrans,polycis-undecaprenyl diphosphate(3-) [cytosol] + 0.144104 UTP(4-) [cytosol] + 0.423162 L-valine zwitterion [cytosol] + 0.000341 zinc(2+) [cytosol] -> 75.3772 ADP(3-) [cytosol] + 75.3772 hydron [cytosol] + 75.3732 phosphate [cytosol] + 0.773903 diphosphate(3-) [cytosol]

153. Phosphatidylserine decarboxylase (n-C16:0)
   hydron + Phosphatidylserine (dihexadecanoyl, n-C16:0) -> CO2 + 1,2-dihexadecanoyl-sn-glycero-3-phosphoethanolamine zwitterion  (cytosol)
   Genes: JMAGHBGH_01302

154. Phosphatidylserine decarboxylase (n-C16:1)
   hydron + Phosphatidylserine (dihexadec-9-enoyl, n-C16:1) -> CO2 + Phosphatidylethanolamine (dihexadec-9enoyl, n-C16:1)  (cytosol)
   Genes: JMAGHBGH_01302

155. Cyclopropane fatty acid synthase (Phosphatidylethanolamine, n-C16:0)
   2 (S)-S-adenosyl-L-methionine + Phosphatidylethanolamine (dihexadec-9enoyl, n-C16:1) -> 2 S-adenosyl-L-homocysteine zwitterion + Cyclopropane phosphatidylethanolamine (dihexadec-9,10-cyclo-anoyl, n-C16:0 cyclo) + 2 hydron  (cytosol)
   Genes: JMAGHBGH_01881

156. Phosphatidylserine decarboxylase (n-C18:0)
   hydron + Phosphatidylserine (dioctadecanoyl, n-C18:0) -> CO2 + 1,2-distearoylphosphatidylethanolamine zwitterion  (cytosol)
   Genes: JMAGHBGH_01302

157. FAD reductase
   FAD + hydron + NADPH(4-) -> FADH2(2-) + NADP(3-)  (cytosol)
   Genes: JMAGHBGH_04163 and JMAGHBGH_04164

158. Fe-enterobactin reduction (Fe(III)-unloading)
   FADH2(2-) + 2 Fe-enterobactin -> 2 enterobactin + FAD + 2 iron(2+) + 2 hydron  (cytosol)

159. SUF [2Fe-2S] Synthesis
   ATP(4-) + FADH2(2-) + 2 iron(2+) + H2O + SufBCD scaffold complex + 2 SufSE with bound sulfur -> ADP(3-) + FAD + 7 hydron + phosphate + SufBCD with bound [2Fe-2S] cluster + 2 SufSE sulfur acceptor complex  (cytosol)
   Genes: JMAGHBGH_01900 and JMAGHBGH_01903 and JMAGHBGH_01901 and JMAGHBGH_01902 and JMAGHBGH_01899

160. SUF [2Fe-2S] Transfer
   4 hydron + SufBCD with bound [2Fe-2S] cluster -> di-mu-sulfido-diiron(2+) + SufBCD scaffold complex  (cytosol)
   Genes: JMAGHBGH_01902 and JMAGHBGH_01901 and JMAGHBGH_01904 and JMAGHBGH_01903

161. Biotin synthase
   di-mu-sulfido-diiron(2+) + (S)-S-adenosyl-L-methionine + (4R,5S)-dethiobiotin(1-) -> [2Fe-1S] desulfurated iron-sulfur cluster + biotinate + 5'-deoxyadenosine + hydron + L-methionine  (cytosol)
   Genes: JMAGHBGH_02841

162. SUF [2Fe-2S] regeneration
   [2Fe-1S] desulfurated iron-sulfur cluster + ATP(4-) + H2O + SufBCD scaffold complex + SufSE with bound sulfur -> ADP(3-) + 5 hydron + phosphate + SufBCD with bound [2Fe-2S] cluster + SufSE sulfur acceptor complex  (cytosol)
   Genes: JMAGHBGH_01900 and JMAGHBGH_01899 and JMAGHBGH_01902 and JMAGHBGH_01901 and JMAGHBGH_01903

163. SUF [2Fe-2S] Synthesis II
   ATP(4-) + FADH2(2-) + 2 iron(2+) + H2O + SufBCD with bound [2Fe-2S] cluster + 2 SufSE with bound sulfur -> ADP(3-) + FAD + 7 hydron + phosphate + SufBCD with two bound [2Fe-2S] clusters + 2 SufSE sulfur acceptor complex  (cytosol)
   Genes: JMAGHBGH_01900 and JMAGHBGH_01903 and JMAGHBGH_01901 and JMAGHBGH_01902 and JMAGHBGH_01899

164. SUF [4Fe-4S] Reduction
   FADH2(2-) + 2 hydron + SufBCD with two bound [2Fe-2S] clusters -> FAD + SufBCD with bound [4Fe-4S] cluster  (cytosol)
   Genes: JMAGHBGH_01902 and JMAGHBGH_01901 and JMAGHBGH_01903

165. SUF [4Fe-4S] Transfer
   4 hydron + SufBCD with bound [4Fe-4S] cluster -> tetra-mu3-sulfido-tetrairon(2+) + SufBCD scaffold complex  (cytosol)
   Genes: JMAGHBGH_01902 and JMAGHBGH_01901 and JMAGHBGH_01904 and JMAGHBGH_01903

166. Lipoate synthase
   tetra-mu3-sulfido-tetrairon(2+) + 2 (S)-S-adenosyl-L-methionine + hydron + NAD(1-) + Octanoate (protein bound) -> di-mu-sulfido-diiron(2+) + 2 5'-deoxyadenosine + 2 iron(2+) + Lipoate (protein bound) + 2 L-methionine + NADH(2-)  (cytosol)
   Genes: JMAGHBGH_01222

167. ISC [2Fe-2S] Synthesis
   FADH2(2-) + 2 iron(2+) + 2 IscS with bound sulfur + IscU scaffold protein -> FAD + 6 hydron + 2 IscS sulfur acceptor protein + IscU with bound [2Fe-2S] cluster  (cytosol)
   Genes: JMAGHBGH_03108 and JMAGHBGH_03107

168. ISC Cysteine desulfuration
   L-cysteine zwitterion + IscS sulfur acceptor protein -> L-alanine + IscS with bound sulfur  (cytosol)
   Genes: JMAGHBGH_03108

169. MoaD sulfuration (nadh, assumed)
   IscS with bound sulfur + MoaD Protein with bound AMP + NADH(2-) -> adenosine 5'-monophosphate(2-) + IscS sulfur acceptor protein + MoaD Protein with thiocarboxylate + NAD(1-)  (cytosol)
   Genes: JMAGHBGH_02850 and JMAGHBGH_03108

170. Molybdopterin synthase
   Cyclic pyranopterin monophosphate + copper(2+) + 2 MoaD Protein with thiocarboxylate -> 5 hydron + 2 MoaD Protein with carboxylate + Molybdopterin  (cytosol)
   Genes: JMAGHBGH_02851 and JMAGHBGH_02850

171. Molybdopterin synthase sulfurylase
   ATP(4-) + hydron + MoaD Protein with carboxylate -> MoaD Protein with bound AMP + diphosphate(3-)  (cytosol)
   Genes: JMAGHBGH_02892

172. Molybdopterin adenylyltransferase
   ATP(4-) + hydron + Molybdopterin -> Adenylated molybdopterin + diphosphate(3-)  (cytosol)
   Genes: JMAGHBGH_00821

173. Bis-molybdenum cofactor synthase
   Molybdenum cofactor + Adenylated molybdopterin -> adenosine 5'-monophosphate(2-) + Bis-molybdenum cofactor + copper(2+)  (cytosol)
   Genes: JMAGHBGH_02893

174. Bis-molybdopterin guanine dinucleotide synthase (single GDP)
   Bis-molybdenum cofactor + GTP(4-) + hydron -> Bis-molybdopterin mono-guanine dinucleotide + diphosphate(3-)  (cytosol)
   Genes: JMAGHBGH_00106 or (JMAGHBGH_00106 and JMAGHBGH_00105)

175. Bis-molybdopterin guanine dinucleotide synthase
   Bis-molybdopterin mono-guanine dinucleotide + GTP(4-) + hydron -> Bis-molybdopterin guanine dinucleotide + diphosphate(3-)  (cytosol)
   Genes: (JMAGHBGH_00106 and JMAGHBGH_00105) or JMAGHBGH_00106

176. Tungsten bispterin cofactor synthase
   Adenylated molybdopterin + Tungsten binding cofactor -> adenosine 5'-monophosphate(2-) + Tungsten bispterin cofactor + copper(2+)  (cytosol)
   Genes: JMAGHBGH_02893

177. Tungsten bispterin guanine dinucleotide synthase (single GDP)
   Tungsten bispterin cofactor + GTP(4-) + hydron -> Tungsten bispterin cofactor mono-guanine dinucleotide + diphosphate(3-)  (cytosol)
   Genes: (JMAGHBGH_00106 and JMAGHBGH_00105) or JMAGHBGH_00106

178. Tungsten bispterin guanine dinucleotide synthase
   Tungsten bispterin cofactor mono-guanine dinucleotide + GTP(4-) + hydron -> Tungsten bispterin cofactor guanine dinucleotide + diphosphate(3-)  (cytosol)
   Genes: (JMAGHBGH_00106 and JMAGHBGH_00105) or JMAGHBGH_00106

179. Tungsten pterin cofactor synthase
   2 hydron + Adenylated molybdopterin + tungstate -> adenosine 5'-monophosphate(2-) + copper(2+) + H2O + Tungsten binding cofactor  (cytosol)
   Genes: JMAGHBGH_02893

180. Molybdenum cofactor synthase
   2 hydron + molybdate + Adenylated molybdopterin -> adenosine 5'-monophosphate(2-) + copper(2+) + H2O + Molybdenum cofactor  (cytosol)
   Genes: JMAGHBGH_02893

181. Molybdopterin guanine dinucleotide synthase
   GTP(4-) + hydron + Molybdenum cofactor -> Molybdopterin guanine dinucleotide + diphosphate(3-)  (cytosol)
   Genes: (JMAGHBGH_00106 and JMAGHBGH_00105) or JMAGHBGH_00106

182. Molybdopterin cytidine dinucleotide synthase
   CTP(4-) + hydron + Molybdenum cofactor -> Molybdopterin cytosine dinucleotide + diphosphate(3-)  (cytosol)
   Genes: JMAGHBGH_04046

183. Enoyl-[acyl-carrier-protein] reductase (NADH) (n-C14:0)
   hydron + NADH(2-) + Trans-Tetradec-2-enoyl-[acyl-carrier protein] -> Myristoyl-ACP (n-C14:0ACP) + NAD(1-)  (cytosol)
   Genes: JMAGHBGH_04286

184. Endotoxin Synthesis (myristoyl transferase)
   KDO(2)-lipid IV(A) with palmitoleoyl + Myristoyl-ACP (n-C14:0ACP) -> Acyl carrier protein + Cold adapted KDO(2)-lipid (A)  (cytosol)
   Genes: JMAGHBGH_02071

185. Glycerol-3-phosphate acyltransferase (C14:0)
   sn-glycerol 3-phosphate(2-) + Myristoyl-ACP (n-C14:0ACP) -> 1-tetradecanoyl-sn-glycerol 3-phosphate + Acyl carrier protein  (cytosol)
   Genes: JMAGHBGH_03728 and JMAGHBGH_03520

186. 1-tetradecanoyl-sn-glycerol 3-phosphate O-acyltransferase (n-C14:0)
   1-tetradecanoyl-sn-glycerol 3-phosphate + Myristoyl-ACP (n-C14:0ACP) -> Acyl carrier protein + 1,2-dimyrsitoylphosphatidate(2-)  (cytosol)
   Genes: JMAGHBGH_01463

187. 3-oxoacyl-[acyl-carrier-protein] synthase (n-C16:0)
   hydron + Malonyl-[acyl-carrier protein] + Myristoyl-ACP (n-C14:0ACP) -> 3-Oxohexadecanoyl-[acyl-carrier protein] + Acyl carrier protein + CO2  (cytosol)
   Genes: JMAGHBGH_02417 or JMAGHBGH_03727

188. Fatty-acyl-ACP hydrolase
   H2O + Myristoyl-ACP (n-C14:0ACP) -> Acyl carrier protein + hydron + tetradecanoate  (cytosol)
   Genes: JMAGHBGH_04824

189. Enoyl-[acyl-carrier-protein] reductase (NADPH) (n-C16:1)
   hydron + NADPH(4-) + Trans-3-cis-9-palmitoleoyl-[acyl-carrier protein] -> Cis-hexadec-9-enoyl-[acyl-carrier protein] (n-C16:1) + NADP(3-)  (cytosol)
   Genes: JMAGHBGH_04286

190. Glycerol-3-phosphate acyltransferase (C16:1)
   sn-glycerol 3-phosphate(2-) + Cis-hexadec-9-enoyl-[acyl-carrier protein] (n-C16:1) -> 1-hexadec-9-enoyl-sn-glycerol 3-phosphate + Acyl carrier protein  (cytosol)
   Genes: JMAGHBGH_03728 and JMAGHBGH_03520

191. 1-hexadec-7-enoyl-sn-glycerol 3-phosphate O-acyltransferase (n-C16:1)
   1-hexadec-9-enoyl-sn-glycerol 3-phosphate + Cis-hexadec-9-enoyl-[acyl-carrier protein] (n-C16:1) -> Acyl carrier protein + 1,2-dihexadec-9-enoyl-sn-glycerol 3-phosphate  (cytosol)
   Genes: JMAGHBGH_01463

192. Fatty-acyl-ACP hydrolase
   H2O + Cis-hexadec-9-enoyl-[acyl-carrier protein] (n-C16:1) -> Acyl carrier protein + hydron + palmitoleate  (cytosol)
   Genes: JMAGHBGH_04824

193. 3-oxoacyl-[acyl-carrier-protein] synthase (n-C14:0)
   Dodecanoyl-ACP (n-C12:0ACP) + hydron + Malonyl-[acyl-carrier protein] -> 3-Oxotetradecanoyl-[acyl-carrier protein] + Acyl carrier protein + CO2  (cytosol)
   Genes: JMAGHBGH_02417 or JMAGHBGH_03727

194. Enoyl-[acyl-carrier-protein] reductase (NADPH) (n-C10:0)
   hydron + NADPH(4-) + Trans-Dec-2-enoyl-[acyl-carrier protein] -> Decanoyl-ACP (n-C10:0ACP) + NADP(3-)  (cytosol)
   Genes: JMAGHBGH_04286

195. Fatty-acyl-ACP hydrolase
   Decanoyl-ACP (n-C10:0ACP) + H2O -> Acyl carrier protein + decanoate + hydron  (cytosol)
   Genes: JMAGHBGH_04824

196. Enoyl-[acyl-carrier-protein] reductase (NADH) (n-C12:1)
   hydron + NADH(2-) + Trans-3-cis-5-dodecenoyl-[acyl-carrier protein] -> Cis-dodec-5-enoyl-[acyl-carrier protein] (n-C12:1) + NAD(1-)  (cytosol)
   Genes: JMAGHBGH_04286

197. Sirohydrochlorin dehydrogenase (NAD)
   precorrin-2(7-) + NAD(1-) -> hydron + NADH(2-) + Sirohydrochlorin  (cytosol)
   Genes: JMAGHBGH_00996

198. Phosphatidylserine decarboxylase (n-C14:1)
   hydron + Phosphatidylserine (ditetradec-7-enoyl, n-C14:1) -> CO2 + Phosphatidylethanolamine (ditetradec-7-enoyl, n-C14:1)  (cytosol)
   Genes: JMAGHBGH_01302

199. Enoyl-[acyl-carrier-protein] reductase (NADH) (n-C10:0)
   hydron + NADH(2-) + Trans-Dec-2-enoyl-[acyl-carrier protein] -> Decanoyl-ACP (n-C10:0ACP) + NAD(1-)  (cytosol)
   Genes: JMAGHBGH_04286

200. 4-amino-2-methyl-5-phosphomethylpyrimidine synthetase
   5-amino-1-(5-phospho-D-ribosyl)imidazole + H2O + NAD(1-) -> 4-amino-2-methyl-5-phosphonatooxymethylpyrimidine(2-) + 2 formate + 3 hydron + NADH(2-)  (cytosol)
   Genes: JMAGHBGH_00073

201. Enoyl-[acyl-carrier-protein] reductase (NADH) (n-C12:0)
   hydron + NADH(2-) + Trans-Dodec-2-enoyl-[acyl-carrier protein] -> Dodecanoyl-ACP (n-C12:0ACP) + NAD(1-)  (cytosol)
   Genes: JMAGHBGH_04286

202. Glycerol-3-phosphate acyltransferase (C12:0)
   Dodecanoyl-ACP (n-C12:0ACP) + sn-glycerol 3-phosphate(2-) -> 1-lauroyl-sn-glycerol 3-phosphate(2-) + Acyl carrier protein  (cytosol)
   Genes: JMAGHBGH_03728 and JMAGHBGH_03520

203. Fatty-acyl-ACP hydrolase
   Dodecanoyl-ACP (n-C12:0ACP) + H2O -> Acyl carrier protein + dodecanoate + hydron  (cytosol)
   Genes: JMAGHBGH_04824

204. 2-acyl-glycerophospho-ethanolamine acyltransferase (n-C12:0)
   2-Acyl-sn-glycero-3-phosphoethanolamine (n-C12:0) + ATP(4-) + dodecanoate -> adenosine 5'-monophosphate(2-) + Phosphatidylethanolamine (didodecanoyl, n-C12:0) + diphosphate(3-)  (cytosol)
   Genes: JMAGHBGH_04069

205. 2-acyl-glycerophospho-glycerol acyltransferase (n-C12:0)
   2-Acyl-sn-glycero-3-phosphoglycerol (n-C12:0) + ATP(4-) + dodecanoate -> adenosine 5'-monophosphate(2-) + Phosphatidylglycerol (didodecanoyl, n-C12:0) + diphosphate(3-)  (cytosol)
   Genes: JMAGHBGH_04069

206. Enoyl-[acyl-carrier-protein] reductase (NADH) (n-C16:0)
   hydron + NADH(2-) + Trans-Hexadec-2-enoyl-[acyl-carrier protein] -> NAD(1-) + Palmitoyl-ACP (n-C16:0ACP)  (cytosol)
   Genes: JMAGHBGH_04286

207. Fatty-acyl-ACP hydrolase
   H2O + Palmitoyl-ACP (n-C16:0ACP) -> Acyl carrier protein + hydron + hexadecanoate  (cytosol)
   Genes: JMAGHBGH_04824

208. Enoyl-[acyl-carrier-protein] reductase (NADPH) (n-C14:0)
   hydron + NADPH(4-) + Trans-Tetradec-2-enoyl-[acyl-carrier protein] -> Myristoyl-ACP (n-C14:0ACP) + NADP(3-)  (cytosol)
   Genes: JMAGHBGH_04286

209. Acyl-(acyl carrier protein):phosphate acyltransferase (C14:0)
   hydron + Myristoyl-ACP (n-C14:0ACP) + phosphate -> Acyl carrier protein + Tetradecanoyl-phosphate (n-C14:0)  (cytosol)
   Genes: JMAGHBGH_03728 and JMAGHBGH_03732

210. Acyl-phosphate:glycerol-3-phosphate acyltransferase (C14:0)
   sn-glycerol 3-phosphate(2-) + Tetradecanoyl-phosphate (n-C14:0) -> 1-tetradecanoyl-sn-glycerol 3-phosphate + hydron + phosphate  (cytosol)
   Genes: JMAGHBGH_01417

211. Phosphatidylserine decarboxylase (n-C12:0)
   hydron + Phosphatidylserine (didodecanoyl, n-C12:0) -> CO2 + Phosphatidylethanolamine (didodecanoyl, n-C12:0)  (cytosol)
   Genes: JMAGHBGH_01302

212. Enoyl-[acyl-carrier-protein] reductase (NADH) (n-C4:0)
   But-2-enoyl-[acyl-carrier protein] + hydron + NADH(2-) -> Butyryl-ACP (n-C4:0ACP) + NAD(1-)  (cytosol)
   Genes: JMAGHBGH_04286

213. Gamma-hydroxybutyrate dehydrogenase (NADH)
   hydron + NADH(2-) + 4-oxobutanoate <-> Gamma-hydroxybutyrate + NAD(1-)  (cytosol)
   Genes: JMAGHBGH_00127

214. Phosphatidylserine decarboxylase (n-C18:1)
   hydron + Phosphatidylserine (dioctadec-11-enoyl, n-C18:1) -> CO2 + Phosphatidylethanolamine (dioctadec-11-enoyl, n-C18:1)  (cytosol)
   Genes: JMAGHBGH_01302

215. Cyclopropane fatty acid synthase (Phosphatidylethanolamine, n-C18:0)
   2 (S)-S-adenosyl-L-methionine + Phosphatidylethanolamine (dioctadec-11-enoyl, n-C18:1) -> 2 S-adenosyl-L-homocysteine zwitterion + Cyclopropane phosphatidylethanolamine (dioctadec-11,12-cyclo-anoyl, n-C18:0 cyclo) + 2 hydron  (cytosol)
   Genes: JMAGHBGH_01881

216. Enoyl-[acyl-carrier-protein] reductase (NADH) (n-C6:0)
   hydron + NADH(2-) + Trans-Hex-2-enoyl-[acyl-carrier protein] -> Hexanoyl-ACP (n-C6:0ACP) + NAD(1-)  (cytosol)
   Genes: JMAGHBGH_04286

217. Enoyl-[acyl-carrier-protein] reductase (NADH) (n-C8:0)
   hydron + NADH(2-) + Trans-Oct-2-enoyl-[acyl-carrier protein] -> NAD(1-) + Octanoyl-ACP (n-C8:0ACP)  (cytosol)
   Genes: JMAGHBGH_04286

218. Lipoyl(octanoyl) transferase
   hydron + Octanoyl-ACP (n-C8:0ACP) -> Acyl carrier protein + Octanoate (protein bound)  (cytosol)
   Genes: JMAGHBGH_01224

219. NADH peroxidase, EC 1.11.1.1
   hydrogen peroxide + hydron + NADH(2-) -> 2 H2O + NAD(1-)  (cytosol)
   Genes: JMAGHBGH_01202 and JMAGHBGH_01201

220. Pyruvate synthase
   coenzyme A(4-) + 2 Flavodoxin semi oxidized + pyruvate <-> acetyl-CoA(4-) + CO2 + 2 Flavodoxin reduced + hydron  (cytosol)
   Genes: (JMAGHBGH_04228 and JMAGHBGH_02767) or (JMAGHBGH_04228 and JMAGHBGH_04028)

221. 2C-methyl-D-erythritol 2,4 cyclodiphosphate dehydratase
   2-C-methyl-D-erythritol 2,4-cyclic diphosphate(2-) + 2 Flavodoxin reduced + hydron -> 2 Flavodoxin semi oxidized + (2E)-4-hydroxy-3-methylbut-2-enyl diphosphate(3-) + H2O  (cytosol)
   Genes: (JMAGHBGH_03093 and JMAGHBGH_04028) or (JMAGHBGH_03093 and JMAGHBGH_02767)

222. Flavodoxin reductase (NADPH)
   2 Flavodoxin semi oxidized + NADPH(4-) -> 2 Flavodoxin reduced + hydron + NADP(3-)  (cytosol)
   Genes: (JMAGHBGH_00174 and JMAGHBGH_04028) or (JMAGHBGH_00174 and JMAGHBGH_02767)

223. Ribonucleoside-triphosphate reductase (ATP) (flavodoxin)
   ATP(4-) + 2 Flavodoxin reduced + 2 hydron -> dATP(4-) + 2 Flavodoxin semi oxidized + H2O  (cytosol)
   Genes: (JMAGHBGH_00174 and JMAGHBGH_02767 and JMAGHBGH_00427 and JMAGHBGH_00426) or (JMAGHBGH_00174 and JMAGHBGH_04028 and JMAGHBGH_00427 and JMAGHBGH_00426) or (JMAGHBGH_02767 and JMAGHBGH_00427) or (JMAGHBGH_04028 and JMAGHBGH_00427)

224. Ribonucleoside-triphosphate reductase (GTP) (flavodoxin)
   2 Flavodoxin reduced + GTP(4-) + 2 hydron -> dGTP(4-) + 2 Flavodoxin semi oxidized + H2O  (cytosol)
   Genes: (JMAGHBGH_00174 and JMAGHBGH_04028 and JMAGHBGH_00427 and JMAGHBGH_00426) or (JMAGHBGH_04028 and JMAGHBGH_00427) or (JMAGHBGH_00174 and JMAGHBGH_02767 and JMAGHBGH_00427 and JMAGHBGH_00426) or (JMAGHBGH_02767 and JMAGHBGH_00427)

225. Ribonucleoside-triphosphate reductase (CTP) (flavodoxin)
   CTP(4-) + 2 Flavodoxin reduced + 2 hydron -> dCTP(4-) + 2 Flavodoxin semi oxidized + H2O  (cytosol)
   Genes: (JMAGHBGH_00174 and JMAGHBGH_02767 and JMAGHBGH_00427 and JMAGHBGH_00426) or (JMAGHBGH_00174 and JMAGHBGH_04028 and JMAGHBGH_00427 and JMAGHBGH_00426) or (JMAGHBGH_04028 and JMAGHBGH_00427) or (JMAGHBGH_02767 and JMAGHBGH_00427)

226. Ribonucleoside-triphosphate reductase (UTP) (flavodoxin)
   2 Flavodoxin reduced + 2 hydron + UTP(4-) -> dUTP(4-) + 2 Flavodoxin semi oxidized + H2O  (cytosol)
   Genes: (JMAGHBGH_00174 and JMAGHBGH_02767 and JMAGHBGH_00427 and JMAGHBGH_00426) or (JMAGHBGH_00174 and JMAGHBGH_04028 and JMAGHBGH_00427 and JMAGHBGH_00426) or (JMAGHBGH_02767 and JMAGHBGH_00427) or (JMAGHBGH_04028 and JMAGHBGH_00427)

227. 3-Oxo-glutaryl-[ACP] methyl ester synthase
   hydron + Malonyl-[acyl-carrier protein] + malonyl-CoA methyl ester(4-) -> CO2 + coenzyme A(4-) + 3-Oxo-glutaryl-[acyl-carrier protein] methyl ester  (cytosol)
   Genes: JMAGHBGH_03731

228. 3-Oxo-glutaryl-[ACP] methyl ester reductase
   hydron + NADPH(4-) + 3-Oxo-glutaryl-[acyl-carrier protein] methyl ester -> 3-Hydroxyglutaryl-[acyl-carrier protein] methyl ester + NADP(3-)  (cytosol)
   Genes: JMAGHBGH_03729

229. 3-Oxo-glutaryl-[ACP] methyl ester dehydratase
   3-Hydroxyglutaryl-[acyl-carrier protein] methyl ester -> Enoylglutaryl-[acyl-carrier protein] methyl ester + H2O  (cytosol)
   Genes: JMAGHBGH_04598

230. Enoylglutaryl-[ACP] methyl ester reductase
   Enoylglutaryl-[acyl-carrier protein] methyl ester + hydron + NADPH(4-) -> Glutaryl-[acyl-carrier protein] methyl ester + NADP(3-)  (cytosol)
   Genes: JMAGHBGH_04286

231. 3-Oxo-pimeloyl-[ACP] methyl ester synthase
   Glutaryl-[acyl-carrier protein] methyl ester + hydron + Malonyl-[acyl-carrier protein] -> Acyl carrier protein + CO2 + 3-Oxo-pimeloyl-[acyl-carrier protein] methyl ester  (cytosol)
   Genes: JMAGHBGH_02417

232. 3-Oxo-pimeloyl-[ACP] methyl ester reductase
   hydron + NADPH(4-) + 3-Oxo-pimeloyl-[acyl-carrier protein] methyl ester -> 3-Hydroxypimeloyl-[acyl-carrier protein] methyl ester + NADP(3-)  (cytosol)
   Genes: JMAGHBGH_03729

233. 3-Oxo-pimeloyl-[ACP] methyl ester dehydratase
   3-Hydroxypimeloyl-[acyl-carrier protein] methyl ester -> Enoylpimeloyl-[acyl-carrier protein] methyl ester + H2O  (cytosol)
   Genes: JMAGHBGH_04598

234. Enoylpimeloyl-[ACP] methyl ester reductase
   Enoylpimeloyl-[acyl-carrier protein] methyl ester + hydron + NADPH(4-) -> NADP(3-) + Pimeloyl-[acyl-carrier protein] methyl ester  (cytosol)
   Genes: JMAGHBGH_04286

235. Pimeloyl-[ACP] methyl ester esterase
   H2O + Pimeloyl-[acyl-carrier protein] methyl ester -> methanol + Pimeloyl-[acyl-carrier protein]  (cytosol)
   Genes: JMAGHBGH_01037

236. 8-amino-7-oxononanoate synthase
   L-alanine + Pimeloyl-[acyl-carrier protein] -> (8S)-8-amino-7-oxononanoic acid zwitterion + Acyl carrier protein + CO2  (cytosol)
   Genes: JMAGHBGH_02842

237. 3-hydroxy-2,4-pentadione 5-phosphate thiolase
   coenzyme A(4-) + 3-hydroxy-5-phosphonooxypentane-2,4-dione -> acetyl-CoA(4-) + glycerone phosphate(2-)  (cytosol)
   Genes: JMAGHBGH_01257

238. DTDP-4-amino-4,6-dideoxy-D-glucose acetyltransferase
   acetyl-CoA(4-) + DTDP-4-amino-4,6-dideoxy-D-galactose -> coenzyme A(4-) + DTDP-4-acetamido-4,6-dideoxy-D-galactose + hydron  (cytosol)
   Genes: JMAGHBGH_00643

239. DTDP-N-4-acetamido-4,6-dideoxy-D-galactose transferase
   DTDP-4-acetamido-4,6-dideoxy-D-galactose + beta-D-ManNAcA-(1->4)-alpha-D-GlcNAc-1-diphospho-ditrans,polycis-undecaprenol(3-) -> dTDP(3-) + hydron + alpha-D-FucNAc4-(1->4)-beta-D-ManNAcA-(1->4)-D-GlcNAc-undecaprenyl diphosphate(3-)  (cytosol)
   Genes: JMAGHBGH_00646

240. Acyl-(acyl carrier protein):phosphate acyltransferase (C14:1)
   hydron + phosphate + Cis-tetradec-7-enoyl-[acyl-carrier protein] (n-C14:1) -> Acyl carrier protein + Tetradecanoyl-phosphate (n-C14:1)  (cytosol)
   Genes: JMAGHBGH_03728 and JMAGHBGH_03732

241. Acyl-phosphate:glycerol-3-phosphate acyltransferase (C14:1)
   sn-glycerol 3-phosphate(2-) + Tetradecanoyl-phosphate (n-C14:1) -> 1-tetradec-7-enoyl-sn-glycerol 3-phosphate + hydron + phosphate  (cytosol)
   Genes: JMAGHBGH_01417

242. Acyl-(acyl carrier protein):phosphate acyltransferase (C16:1)
   hydron + Cis-hexadec-9-enoyl-[acyl-carrier protein] (n-C16:1) + phosphate -> Acyl carrier protein + Hexadecanoyl-phosphate (n-C16:1)  (cytosol)
   Genes: JMAGHBGH_03728 and JMAGHBGH_03732

243. Acyl-phosphate:glycerol-3-phosphate acyltransferase (C16:1)
   sn-glycerol 3-phosphate(2-) + Hexadecanoyl-phosphate (n-C16:1) -> 1-hexadec-9-enoyl-sn-glycerol 3-phosphate + hydron + phosphate  (cytosol)
   Genes: JMAGHBGH_01417

244. ISC [4Fe-4S] Reduction
   FADH2(2-) + 2 hydron + IscU with two bound [2Fe-2S] clusters -> FAD + IscU with bound [4Fe-4S] cluster  (cytosol)
   Genes: JMAGHBGH_03107

245. ISC [4Fe-4S] Transfer
   4 hydron + IscU with bound [4Fe-4S] cluster -> tetra-mu3-sulfido-tetrairon(2+) + IscU scaffold protein  (cytosol)
   Genes: JMAGHBGH_03107 and JMAGHBGH_03106

246. Iron-sulfur cluster damage (peroxide, spontaneous)
   2 tetra-mu3-sulfido-tetrairon(2+) + hydrogen peroxide + 2 hydron -> 2 [3Fe-4S] damaged iron-sulfur cluster + 2 iron(3+) + 2 H2O  (cytosol)
   Genes: GAP

247. Iron-sulfur cluster repair
   [3Fe-4S] damaged iron-sulfur cluster + iron(2+) -> tetra-mu3-sulfido-tetrairon(2+)  (cytosol)
   Genes: JMAGHBGH_00402

248. Iron-sulfur cluster damage (nitrous oxide, spontaneous)
   2 tetra-mu3-sulfido-tetrairon(2+) + 2 hydron + 2 nitric oxide -> 2 [3Fe-4S] damaged iron-sulfur cluster + 2 iron(3+) + H2O + dinitrogen oxide  (cytosol)
   Genes: GAP

249. ISC [2Fe-2S] regeneration
   [2Fe-1S] desulfurated iron-sulfur cluster + IscS with bound sulfur + IscU scaffold protein -> 4 hydron + IscS sulfur acceptor protein + IscU with bound [2Fe-2S] cluster  (cytosol)
   Genes: JMAGHBGH_03107 and JMAGHBGH_03108

250. ISC [2Fe-2S] Transfer
   4 hydron + IscU with bound [2Fe-2S] cluster -> di-mu-sulfido-diiron(2+) + IscU scaffold protein  (cytosol)
   Genes: JMAGHBGH_03107 and JMAGHBGH_03106

251. ISC [2Fe-2S] Synthesis II
   FADH2(2-) + 2 iron(2+) + 2 IscS with bound sulfur + IscU with bound [2Fe-2S] cluster -> FAD + 6 hydron + 2 IscS sulfur acceptor protein + IscU with two bound [2Fe-2S] clusters  (cytosol)
   Genes: JMAGHBGH_03108 and JMAGHBGH_03107

252. Aminomethyltransferase
   (6S)-5-formyltetrahydrofolate(2-) + hydron -> H2O + (6R)-5,10-methenyltetrahydrofolate  (cytosol)
   Genes: JMAGHBGH_04013

253. Acyl-(acyl carrier protein):phosphate acyltransferase (C12:0)
   Dodecanoyl-ACP (n-C12:0ACP) + hydron + phosphate -> Acyl carrier protein + Dodecanoly-phosphate (n-C12:0)  (cytosol)
   Genes: JMAGHBGH_03728 and JMAGHBGH_03732

254. Acyl-phosphate:glycerol-3-phosphate acyltransferase (C12:0)
   Dodecanoly-phosphate (n-C12:0) + sn-glycerol 3-phosphate(2-) -> 1-lauroyl-sn-glycerol 3-phosphate(2-) + hydron + phosphate  (cytosol)
   Genes: JMAGHBGH_01417

255. Acyl-(acyl carrier protein):phosphate acyltransferase (C16:0)
   hydron + Palmitoyl-ACP (n-C16:0ACP) + phosphate -> Acyl carrier protein + Hexadecanoyl-phosphate (n-C16:0)  (cytosol)
   Genes: JMAGHBGH_03728 and JMAGHBGH_03732

256. Acylphosphatase (C16:0)
   H2O + Hexadecanoyl-phosphate (n-C16:0) -> 2 hydron + hexadecanoate + phosphate  (cytosol)
   Genes: JMAGHBGH_03839

257. Dihydropteridine reductase
   6,7-Dihydropteridine + 3 hydron + NADPH(4-) -> NADP(3-) + 5,6,7,8-tetrahydropteridine  (cytosol)
   Genes: JMAGHBGH_01172

258. Dihydropteridine reductase (NADH)
   6,7-Dihydropteridine + 3 hydron + NADH(2-) -> NAD(1-) + 5,6,7,8-tetrahydropteridine  (cytosol)
   Genes: JMAGHBGH_01172

259. Thiazole phosphate synthesis
   ATP(4-) + dehydroglycinate + 1-deoxy-D-xylulose 5-phosphate(2-) + hydron + IscS with bound sulfur + NADPH(4-) -> 4-methyl-5-(2-phosphonatooxyethyl)thiazole(2-) + adenosine 5'-monophosphate(2-) + CO2 + 2 H2O + IscS sulfur acceptor protein + NADP(3-) + diphosphate(3-)  (cytosol)
   Genes: JMAGHBGH_04805 and JMAGHBGH_00068 and JMAGHBGH_03108 and JMAGHBGH_00071 and JMAGHBGH_00070

260. Octanoate non-lipoylated apo domain ligase
   ATP(4-) + hydron + octanoate -> adenosine 5'-monophosphate(2-) + Octanoate (protein bound) + diphosphate(3-)  (cytosol)
   Genes: JMAGHBGH_00847

261. 2-acyl-glycerophospho-glycerol acyltransferase (n-C16:0)
   2-Acyl-sn-glycero-3-phosphoglycerol (n-C16:0) + ATP(4-) + hexadecanoate -> adenosine 5'-monophosphate(2-) + Phosphatidylglycerol (dihexadecanoyl, n-C16:0) + diphosphate(3-)  (cytosol)
   Genes: JMAGHBGH_04069

262. Lysophospholipase L2 (acyltransferase, 2-acyl-glycerophosphoglycerol, n-C16:0)
   2-Acyl-sn-glycero-3-phosphoglycerol (n-C16:0) + Phosphatidylglycerol (dihexadecanoyl, n-C16:0) -> Acyl phosphatidylglycerol (n-C16:0) + sn-glycero-3-phosphoglycerol(1-)  (cytosol)
   Genes: JMAGHBGH_00681

263. Lysophospholipase L2 (acyltransferase, 2-acyl-glycerophosphoethanolamine, n-C16:0)
   2-hexadecanoyl-sn-glycero-3-phosphoethanolamine zwitterion + Phosphatidylglycerol (dihexadecanoyl, n-C16:0) -> Acyl phosphatidylglycerol (n-C16:0) + glycerophosphatidylethanolamine  (cytosol)
   Genes: JMAGHBGH_00681

264. Acyl-phosphate:glycerol-3-phosphate acyltransferase (C16:0)
   sn-glycerol 3-phosphate(2-) + Hexadecanoyl-phosphate (n-C16:0) -> 1-palmitoyl-sn-glycerol 3-phosphate(2-) + hydron + phosphate  (cytosol)
   Genes: JMAGHBGH_01417

265. Acylphosphatase (C12:0)
   Dodecanoly-phosphate (n-C12:0) + H2O -> dodecanoate + 2 hydron + phosphate  (cytosol)
   Genes: JMAGHBGH_03839

266. Acylphosphatase (C16:1)
   H2O + Hexadecanoyl-phosphate (n-C16:1) -> 2 hydron + palmitoleate + phosphate  (cytosol)
   Genes: JMAGHBGH_03839

267. 2-acyl-glycerophospho-ethanolamine acyltransferase (n-C16:1)
   2-Acyl-sn-glycero-3-phosphoethanolamine (n-C16:1) + ATP(4-) + palmitoleate -> adenosine 5'-monophosphate(2-) + Phosphatidylethanolamine (dihexadec-9enoyl, n-C16:1) + diphosphate(3-)  (cytosol)
   Genes: JMAGHBGH_04069

268. 2-acyl-glycerophospho-glycerol acyltransferase (n-C16:1)
   2-Acyl-sn-glycero-3-phosphoglycerol (n-C16:1) + ATP(4-) + palmitoleate -> adenosine 5'-monophosphate(2-) + Phosphatidylglycerol (dihexadec-9-enoyl, n-C16:1) + diphosphate(3-)  (cytosol)
   Genes: JMAGHBGH_04069

269. Lysophospholipase L2 (acyltransferase, 2-acyl-glycerophosphoglycerol, n-C16:1)
   2-Acyl-sn-glycero-3-phosphoglycerol (n-C16:1) + Phosphatidylglycerol (dihexadec-9-enoyl, n-C16:1) -> Acyl phosphatidylglycerol (n-C16:1) + sn-glycero-3-phosphoglycerol(1-)  (cytosol)
   Genes: JMAGHBGH_00681

270. Cyclopropane fatty acid synthase (Phosphatidylglycerol, n-C16:0)
   2 (S)-S-adenosyl-L-methionine + Phosphatidylglycerol (dihexadec-9-enoyl, n-C16:1) -> 2 S-adenosyl-L-homocysteine zwitterion + Cyclopropane phosphatidylglycerol (dihexadec-9,10-cyclo-anoyl, n-C16:0 cyclo) + 2 hydron  (cytosol)
   Genes: JMAGHBGH_01881

271. Lysophospholipase L2 (acyltransferase, 2-acyl-glycerophosphoethanolamine, n-C16:1)
   2-Acyl-sn-glycero-3-phosphoethanolamine (n-C16:1) + Phosphatidylglycerol (dihexadec-9-enoyl, n-C16:1) -> Acyl phosphatidylglycerol (n-C16:1) + glycerophosphatidylethanolamine  (cytosol)
   Genes: JMAGHBGH_00681

272. Acylphosphatase (C14:1)
   H2O + Tetradecanoyl-phosphate (n-C14:1) -> 2 hydron + phosphate + myristoleate  (cytosol)
   Genes: JMAGHBGH_03839

273. 2-acyl-glycerophospho-ethanolamine acyltransferase (n-C14:1)
   2-Acyl-sn-glycero-3-phosphoethanolamine (n-C14:1) + ATP(4-) + myristoleate -> adenosine 5'-monophosphate(2-) + Phosphatidylethanolamine (ditetradec-7-enoyl, n-C14:1) + diphosphate(3-)  (cytosol)
   Genes: JMAGHBGH_04069